One subsystem of AGORA2 Escherichia coli 2726800, a genome-scale metabolic model of Escherichia coli 2726800, version 2.01: 9 reactions and 10 genes.

1. Ferrochelatase, Cytosol
   Fe2+ + Protoporphyrin => 2 H+ + Protoheme  (cytosol)
   Genes: EC2726800_RS03390

2. Heme O synthase, EC 2.5.1.-
   Farnesyl diphosphate + H2O + Protoheme => Heme O + Diphosphate  (cytosol)
   Genes: EC2726800_RS03150

3. glutamate-1-semialdehyde aminotransferase, EC 5.4.3.8
   L-Glutamate 1-semialdehyde <=> 5-Amino-4-oxopentanoate  (cytosol)
   Genes: EC2726800_RS01590

4. Porphobilinogen Synthase, EC 4.2.1.24
   2 5-Amino-4-oxopentanoate => 2 H2O + H+ + Porphobilinogen  (cytosol)
   Genes: EC2726800_RS02845

5. Hydroxymethylbilane Synthase, EC 2.5.1.61, 4.3.1.8
   H2O + 4 Porphobilinogen => Hydroxymethylbilane + 4 Ammonium  (cytosol)
   Genes: EC2726800_RS23290

6. Uroporphyrinogen-Iii Synthase, EC 4.2.1.75
   Hydroxymethylbilane => H2O + Uroporphyrinogen III  (cytosol)
   Genes: EC2726800_RS23285 or (EC2726800_RS02675 or WP_001506918.1)

7. Uroporphyrinogen Decarboxylase (Uroporphyrinogen Iii), EC 4.1.1.37
   4 H+ + Uroporphyrinogen III => 4 CO2 + Coproporphyrinogen III  (cytosol)
   Genes: EC2726800_RS24345

8. Coproporphyrinogen Oxidase (O2 Required), EC 1.3.3.3
   Coproporphyrinogen III + 2 H+ + O2 => 2 CO2 + 2 H2O + Protoporphyrinogen IX  (cytosol)
   Genes: EC2726800_RS15380

9. uroporphyrinogen decarboxylase (uroporphyrinogen I), EC 4.1.1.37
   UroporphyrinogenI + 4 H+ => 4 CO2 + Coproporphyrinogen I  (cytosol)
   Genes: EC2726800_RS24345

Subsystem: Heme synthesis